Nucleotide Salvage Pathway in an organism or community that the file does not name
Subsystem of JX_bin_39_pep (JianfengLiu1/Biohydrogen_GEMs_iMeta), a genome-scale metabolic model of an organism or community that the file does not name. It holds 64 reactions and 21 genes.
The model file names no subsystems; reactions are grouped by the subsystem or pathway that their identifiers have in BiGG, VMH, KEGG or MetaCyc, so a group may be only a fragment of its pathway.

1. Adenylate kinase (ADK1), EC 2.7.4.3
   AMP + ATP <-> 2 ADP  (cytosol)

2. ADPribose diphosphatase (ADPRDP), EC 3.6.1.13
   ADPribose + H2O -> AMP + 2 H+ + Alpha-D-Ribose 5-phosphate  (cytosol)
   Genes: JX_bin_39_GM000559

3. Ap4A synthetase (AP4AS), EC 2.7.7
   2 ATP + H+ -> P1,P4-Bis(5'-adenosyl) tetraphosphate + Diphosphate  (cytosol)
   Genes: JX_bin_39_GM000403

4. Ap4A hydrolase (AP4AH), EC 3.6.1.41
   P1,P4-Bis(5'-adenosyl) tetraphosphate + H2O -> 2 ADP + 2 H+  (cytosol)

5. ATP amine hydrolysis (spontaneous) (ATPHs), EC 3.5.4.17, 3.5.4.18
   ATP + H2O + H+ -> ITP + Ammonium  (cytosol)
   Genes: none (spontaneous)

6. Nucleoside-triphosphatase (ITP) (NTP10), EC 3.6.1.5
   H2O + ITP -> H+ + IDP + Phosphate  (cytosol)
   Genes: JX_bin_39_GM000217

7. Nucleoside triphosphate pyrophosphorylase (itp) (NTPP9), EC 3.6.1.-, 3.6.1.8, 3.6.1.9
   H2O + ITP -> H+ + IMP + Diphosphate  (cytosol)
   Genes: JX_bin_39_GM000576

8. 5'-nucleotidase (IMP) (NTD11), EC 3.1.3.5, 3.1.3.99
   H2O + IMP -> Inosine + Phosphate  (cytosol)
   Genes: JX_bin_39_GM000248

9. Purine-nucleoside phosphorylase (Inosine) (PUNP5), EC 2.4.2.1, 2.4.2.15
   Inosine + Phosphate <-> Hypoxanthine + Alpha-D-Ribose 1-phosphate  (cytosol)

10. Hypoxanthine phosphoribosyltransferase (Hypoxanthine) (HXPRT), EC 2.4.2.8
   Hypoxanthine + 5-Phospho-alpha-D-ribose 1-diphosphate -> IMP + Diphosphate  (cytosol)
   Genes: JX_bin_39_GM000497

11. Purine-nucleoside phosphorylase (Deoxyinosine) (PUNP6), EC 2.4.2.1, 2.4.2.4
   Deoxyinosine + Phosphate <-> 2-Deoxy-D-ribose 1-phosphate + Hypoxanthine  (cytosol)

12. Deoxyuridine phosphorylase (DURIPP), EC 2.4.2.1, 2.4.2.2, 2.4.2.3, 2.4.2.4
   Deoxyuridine + Phosphate <-> 2-Deoxy-D-ribose 1-phosphate + Uracil  (cytosol)
   Genes: JX_bin_39_GM000563

13. Purine-nucleoside phosphorylase (Deoxyadenosine) (PUNP2), EC 2.4.2.1
   Deoxyadenosine + Phosphate <-> 2-Deoxy-D-ribose 1-phosphate + Adenine  (cytosol)

14. Purine-nucleoside phosphorylase (Deoxyguanosine) (PUNP4), EC 2.4.2.1, 2.4.2.4
   Deoxyguanosine + Phosphate <-> 2-Deoxy-D-ribose 1-phosphate + Guanine  (cytosol)

15. Thymidine phosphorylase (TMDPP), EC 2.4.2.2, 2.4.2.4
   Phosphate + Thymidine <-> 2-Deoxy-D-ribose 1-phosphate + Thymine  (cytosol)
   Genes: JX_bin_39_GM000563

16. Guanine phosphoribosyltransferase (GUAPRT), EC 2.4.2.22, 2.4.2.7, 2.4.2.8
   Guanine + 5-Phospho-alpha-D-ribose 1-diphosphate -> GMP + Diphosphate  (cytosol)
   Genes: JX_bin_39_GM000497

17. Guanylate kinase (GMP:ATP) (GK1), EC 2.7.4.8
   ATP + GMP <-> ADP + GDP  (cytosol)
   Genes: JX_bin_39_GM000724

18. 5'-nucleotidase (GMP) (NTD9), EC 3.1.3.5
   GMP + H2O -> Guanosine + Phosphate  (cytosol)
   Genes: JX_bin_39_GM000248

19. Purine-nucleoside phosphorylase (Guanosine) (PUNP3), EC 2.4.2.1, 2.4.2.15
   Guanosine + Phosphate <-> Guanine + Alpha-D-Ribose 1-phosphate  (cytosol)

20. Purine-nucleoside phosphorylase (Adenosine) (PUNP1), EC 2.4.2.1
   Adenosine + Phosphate <-> Adenine + Alpha-D-Ribose 1-phosphate  (cytosol)

21. Adenine deaminase (ADD), EC 3.5.4.2
   Adenine + H2O + H+ -> Hypoxanthine + Ammonium  (cytosol)

22. Purine-nucleoside phosphorylase (Xanthosine) (PUNP7), EC 2.4.2.-, 2.4.2.1
   Phosphate + Xanthosine <-> Alpha-D-Ribose 1-phosphate + Xanthine  (cytosol)

23. Pyrimidine-nucleoside phosphorylase (uracil) (PYNP2r), EC 2.4.2.2, 2.4.2.3
   Phosphate + Uridine <-> Alpha-D-Ribose 1-phosphate + Uracil  (cytosol)
   Genes: JX_bin_39_GM000563

24. Uracil phosphoribosyltransferase (UPPRT), EC 2.4.2.9
   5-Phospho-alpha-D-ribose 1-diphosphate + Uracil -> Diphosphate + UMP  (cytosol)
   Genes: JX_bin_39_GM000651

25. 5'-nucleotidase (UMP) (NTD2), EC 3.1.3.5
   H2O + UMP -> Phosphate + Uridine  (cytosol)
   Genes: JX_bin_39_GM000248

26. UMP kinase (UMPK), EC 2.7.4.14, 2.7.4.22, 2.7.4.4
   ATP + UMP <-> ADP + UDP  (cytosol)
   Genes: JX_bin_39_GM000006

27. Xanthine phosphoribosyltransferase (XPPT), EC 2.4.2.22, 2.4.2.8
   5-Phospho-alpha-D-ribose 1-diphosphate + Xanthine -> Diphosphate + Xanthosine 5'-phosphate  (cytosol)
   Genes: JX_bin_39_GM000497

28. 5'-nucleotidase (XMP) (NTD10), EC 3.1.3.5
   H2O + Xanthosine 5'-phosphate -> Phosphate + Xanthosine  (cytosol)
   Genes: JX_bin_39_GM000248

29. DATP amine hydrolysis (spontaneous) (DATPHs)
   DATP + H2O + H+ -> DITP(4-) + Ammonium  (cytosol)
   Genes: none (spontaneous)

30. Nucleoside triphosphate pyrophosphorylase (ditp) (NTPP10), EC 3.6.1.-, 3.6.1.66
   DITP(4-) + H2O -> DIMP C10H12N4O7P + H+ + Diphosphate  (cytosol)
   Genes: JX_bin_39_GM000576

31. 5'-nucleotidase (dIMP) (NTD12)
   DIMP C10H12N4O7P + H2O -> Deoxyinosine + Phosphate  (cytosol)

32. Nicotinate-nucleotide adenylyltransferase (NNATr), EC 2.7.7.1, 2.7.7.18
   ATP + H+ + Nicotinate D-ribonucleotide <-> Deamino-NAD+ + Diphosphate  (cytosol)
   Genes: JX_bin_39_GM000287

33. 5'-nucleotidase (CMP) (NTD4), EC 3.1.3.5, 3.1.3.91
   CMP + H2O -> Cytidine + Phosphate  (cytosol)
   Genes: JX_bin_39_GM000248

34. Cytidine deaminase (CYTD), EC 3.5.4.5
   Cytidine + H2O + H+ -> Ammonium + Uridine  (cytosol)
   Genes: JX_bin_39_GM000535

35. 5'-nucleotidase (AMP) (NTD7), EC 3.1.3.5
   AMP + H2O -> Adenosine + Phosphate  (cytosol)
   Genes: JX_bin_39_GM000248

36. Nucleoside-triphosphatase (GTP) (NTP3), EC 3.6.1.15, 3.6.1.5, 3.6.5.1, 3.6.5.2, 3.6.5.3, 3.6.5.4, 3.6.5.5, 3.6.5.6
   GTP + H2O -> GDP + H+ + Phosphate  (cytosol)
   Genes: JX_bin_39_GM000117 or JX_bin_39_GM000217 or (JX_bin_39_GM000117 and JX_bin_39_GM000220)

37. Nucleoside-triphosphatase (CTP) (NTP5), EC 3.6.1.15, 3.6.1.5
   CTP + H2O -> CDP + H+ + Phosphate  (cytosol)
   Genes: JX_bin_39_GM000142 or JX_bin_39_GM000217

38. Ribonucleoside-diphosphate reductase (CDP) (RNDR3), EC 1.17.4.1
   CDP + Reduced thioredoxin -> DCDP + H2O + Oxidized thioredoxin  (cytosol)
   Genes: JX_bin_39_GM000595

39. Nucleoside triphosphate pyrophosphorylase (dgtp) (NTPP1), EC 3.6.1.-, 3.6.1.19, 3.6.1.9
   DGTP + H2O -> DGMP + H+ + Diphosphate  (cytosol)
   Genes: JX_bin_39_GM000576

40. Deoxyguanylate kinase (dGMP:ATP) (DGK1), EC 2.7.4.12, 2.7.4.13, 2.7.4.8
   ATP + DGMP <-> ADP + DGDP  (cytosol)
   Genes: JX_bin_39_GM000724

41. 5'-nucleotidase (dGMP) (NTD8), EC 3.1.3.5, 3.1.3.89
   DGMP + H2O -> Deoxyguanosine + Phosphate  (cytosol)
   Genes: JX_bin_39_GM000248

42. Nucleoside triphosphate pyrophosphorylase (gtp) (NTPP2), EC 3.6.1.-, 3.6.1.8, 3.6.1.9
   GTP + H2O -> GMP + H+ + Diphosphate  (cytosol)
   Genes: JX_bin_39_GM000576

43. Nucleoside triphosphate pyrophosphorylase (ctp) (NTPP4), EC 3.6.1.65, 3.6.1.8, 3.6.1.9
   CTP + H2O -> CMP + H+ + Diphosphate  (cytosol)
   Genes: JX_bin_39_GM000576

44. Nucleoside triphosphate pyrophosphorylase (datp) (NTPP5), EC 3.6.1.19, 3.6.1.9
   DATP + H2O -> DAMP + H+ + Diphosphate  (cytosol)
   Genes: JX_bin_39_GM000576

45. 5'-nucleotidase (dAMP) (NTD6), EC 3.1.3.5, 3.1.3.89
   DAMP + H2O -> Deoxyadenosine + Phosphate  (cytosol)
   Genes: JX_bin_39_GM000248

46. Nucleoside triphosphate pyrophosphorylase (atp) (NTPP6), EC 3.6.1.8, 3.6.1.9
   ATP + H2O -> AMP + H+ + Diphosphate  (cytosol)
   Genes: JX_bin_39_GM000576

47. Nucleoside triphosphate tripolyhydrolase (NTPTP1), EC 3.1.5.1
   DGTP + H2O -> Deoxyguanosine + Inorganic triphosphate  (cytosol)
   Genes: JX_bin_39_GM000527

48. Pyruvate kinase(2) (PYK2), EC 2.7.1.40
   H+ + Phosphoenolpyruvate + UDP -> Pyruvate + UTP  (cytosol)

49. Nucleoside triphosphate pyrophosphorylase (utp) (NTPP8), EC 3.6.1.8, 3.6.1.9
   H2O + UTP -> H+ + Diphosphate + UMP  (cytosol)
   Genes: JX_bin_39_GM000576 or JX_bin_39_GM000919

50. Ribonucleoside-diphosphate reductase (ADP) (RNDR1), EC 1.17.4.1
   ADP + Reduced thioredoxin -> DADP + H2O + Oxidized thioredoxin  (cytosol)
   Genes: JX_bin_39_GM000595

51. Ribonucleoside-diphosphate reductase (GDP) (RNDR2), EC 1.17.4.1
   GDP + Reduced thioredoxin -> DGDP + H2O + Oxidized thioredoxin  (cytosol)
   Genes: JX_bin_39_GM000595

52. Ribonucleoside-diphosphate reductase (UDP) (RNDR4), EC 1.17.4.1
   Reduced thioredoxin + UDP -> DUDP + H2O + Oxidized thioredoxin  (cytosol)
   Genes: JX_bin_39_GM000595

53. Uridylate kinase (dUMP) (URIDK2r), EC 2.7.4.13, 2.7.4.4, 2.7.4.9
   ATP + DUMP <-> ADP + DUDP  (cytosol)
   Genes: JX_bin_39_GM000006

54. Ribonucleoside triphosphate reductase  CTP (RNTR3), EC 1.17.4.2
   CTP + Reduced thioredoxin -> DCTP + H2O + Oxidized thioredoxin  (cytosol)

55. DCTP deaminase (DCTPD), EC 3.5.4.13
   DCTP + H2O + H+ -> DUTP + Ammonium  (cytosol)
   Genes: JX_bin_39_GM000233

56. DUTP diphosphatase (DUTPDP), EC 3.6.1.-, 3.6.1.23, 3.6.1.9
   DUTP + H2O -> DUMP + H+ + Diphosphate  (cytosol)
   Genes: JX_bin_39_GM000576 or JX_bin_39_GM000946

57. 5'-nucleotidase (dUMP) (NTD1), EC 3.1.3.5, 3.1.3.89
   DUMP + H2O -> Deoxyuridine + Phosphate  (cytosol)
   Genes: JX_bin_39_GM000248

58. Nucleoside triphosphate pyrophosphorylase (dctp) (NTPP3), EC 3.6.1.12, 3.6.1.65, 3.6.1.9
   DCTP + H2O -> DCMP + H+ + Diphosphate  (cytosol)
   Genes: JX_bin_39_GM000576

59. 5'-nucleotidase (dCMP) (NTD3), EC 3.1.3.5, 3.1.3.89
   DCMP + H2O -> Deoxycytidine + Phosphate  (cytosol)
   Genes: JX_bin_39_GM000248

60. Deoxycytidine deaminase (DCYTD), EC 3.5.4.5
   Deoxycytidine + H2O + H+ -> Deoxyuridine + Ammonium  (cytosol)
   Genes: JX_bin_39_GM000233 or JX_bin_39_GM000535

61. DTMP kinase (DTMPK), EC 2.7.4.12, 2.7.4.13, 2.7.4.9
   ATP + DTMP <-> ADP + DTDP  (cytosol)
   Genes: JX_bin_39_GM000855

62. RE2954 (PYK6)
   DTDP + H+ + Phosphoenolpyruvate -> DTTP + Pyruvate  (cytosol)

63. Nucleoside triphosphate pyrophosphorylase (dttp) (NTPP7), EC 3.6.1.19, 3.6.1.9
   DTTP + H2O -> DTMP + H+ + Diphosphate  (cytosol)
   Genes: JX_bin_39_GM000576 or JX_bin_39_GM000919

64. 5'-nucleotidase (dTMP) (NTD5), EC 3.1.3.35, 3.1.3.5, 3.1.3.89
   DTMP + H2O -> Phosphate + Thymidine  (cytosol)
   Genes: JX_bin_39_GM000248